ArabidopsisCoreModel (emilpaulitz/PCM): lysine synthesis,MetaCyc:L-lysine biosynthesis VI
Organism: Arabidopsis thaliana
3 reactions and 5 genes.

reaction | equation | compartment | EC | gene rule | PMID
Tetrahydrodipicolinate synthase | Pyruvate + Aspartate 4-semialdehyde => H2O + H+ + (2S,4S)-4-Hydroxy-2,3,4,5-tetrahydrodipicolinate | chloroplast | 4.3.3.7 | DHDPS2 [At2g45440] or DHDPS1 [At3g60880] | -
DAP aminotransferase | H2O + H+ + L-Glutamate + 2,3,4,5-Tetrahydrodipicolinate => 2-Oxoglutarate + Diaminopimelate | chloroplast | 2.6.1.83 | AGD2 [At4g33680] | -
DAP decarboxylase | H+ + meso-Diaminopimelate => CO2 + L-Lysine | chloroplast | 4.1.1.20 | AT3G14390 [At3g14390] or AT5G11880 [At5g11880] | -

Genes: DHDPS2, DHDPS1, AGD2, AT3G14390, AT5G11880